carve_gram_Btheta (inestm28/BioinformaticsDissertation2022): Purine metabolism
Organism: an organism or community that the file does not name
12 reactions and 7 genes.
The model file names no subsystems; reactions are grouped by the subsystem or pathway that their identifiers have in BiGG, VMH, KEGG or MetaCyc, so a group may be only a fragment of its pathway.

1. DGTP:pyruvate 2-O-phosphotransferase, cytosol (AGPOP), EC 2.7.1.40
   DGDP + H+ + Phosphoenolpyruvate → DGTP + Pyruvate  (cytosol)
   Genes: WP_008761922.1

2. Allantoin transport in via proton symport (ALLTNt2r)
   Allantoin [extracellular space] + H+ [extracellular space] → Allantoin [cytosol] + H+ [cytosol]

3. ANTDR
   ATP + Reduced FMN → DATP + FMN C17H19N4O9P + H2O  (cytosol)
   Genes: WP_008766366.1

4. AP3S
   ADP + ATP + 4 H+ → P1,P3-Bis(5-adenosyl) triphosphate + Diphosphate  (cytosol)
   Genes: WP_008759776.1

5. TPHAP
   H2O + P1,P3-Bis(5-adenosyl) triphosphate → ADP + AMP + 5 H+  (cytosol)

6. ATAH_1
   Allantoate + H2O ⇌ (-)-Ureidoglycolate + Urea  (cytosol)

7. Deoxyguanosine kinase (DGNSK), EC 2.7.1.113, 2.7.1.145, 2.7.1.74
   ATP + Deoxyguanosine → ADP + DGMP + H+  (cytosol)
   Genes: WP_048695834.1

8. GDPDPKE
   ATP + GTP + 6 H+ → AMP + PppGpp  (cytosol)
   Genes: WP_008760913.1

9. PPGPPDPE
   H2O + PppGpp → GTP + 7 H+ + Diphosphate  (cytosol)
   Genes: WP_008760913.1

10. Nucleoside diphosphate kinase  ATPIDP (NDPK9), EC 2.7.4.6
   ATP + IDP ⇌ ADP + ITP  (cytosol)
   Genes: WP_008760056.1 or WP_008760845.1

11. RNTR2_2
   Reduced FMN + GTP → DGTP + FMN C17H19N4O9P + H2O  (cytosol)
   Genes: WP_008766366.1

12. DATP:pyruvate O2-phosphotransferase Purine metabolism EC:2.7.1.40 (r0280)
   DADP + H+ + Phosphoenolpyruvate → DATP + Pyruvate  (cytosol)
   Genes: WP_008761922.1

Genes: WP_008761922.1, WP_008766366.1, WP_008759776.1, WP_048695834.1, WP_008760913.1, WP_008760056.1, WP_008760845.1